Organism: Yersinia enterocolitica
Category: Metabolite Pathway / Metabolic
Propagated by homology from SMP0653518

## Description
The metabolism of 1-Acyl-sn-glycero-3-phosphoethanolamine compounds represents a tightly coordinated sequence of biosynthetic and degradative processes that connect lipid metabolism with central carbon pathways such as glycolysis. The pathway typically begins with the formation of glycerol 3-phosphate, generated through the NADPH-dependent reduction of dihydroxyacetone phosphate (DHAP) by glycerol-3-phosphate dehydrogenase, linking the lipid pathway to glycolytic intermediates. This glycerol 3-phosphate then serves as a foundational scaffold for phospholipid biosynthesis. In the first acylation step, glycerol-3-phosphate acyltransferase transfers an acyl group from a corresponding acyl-CoA (such as lauroyl-, myristoyl-, or palmitoyl-CoA) to the sn-1 position, producing a lysophosphatidic acid (LysoPA) species. A second acyl chain, typically unsaturated, is added at the sn-2 position by 1-acylglycerol-3-phosphate O-acyltransferase, forming a fully acylated phosphatidic acid (PA). This PA is then activated by CDP-diglyceride synthetase using cytidine triphosphate (CTP) to yield CDP-diacylglycerol (CDP-DG), a key intermediate in the biosynthesis of phospholipids. Through the action of phosphatidylserine synthase, L-serine is incorporated to form phosphatidylserine (PS), which is subsequently decarboxylated by phosphatidylserine decarboxylase to produce phosphatidylethanolamine (PE). This PE can then undergo N-acylation of its ethanolamine headgroup, catalyzed by phospholipase A1, which transfers an additional acyl group (often saturated) from an acyl-CoA to form 1-Acyl-sn-glycero-3-phosphoethanolamine (N-acyl-PE). At this point, the N-acyl-PE molecule may function as a membrane-associated signaling or structural lipid. However, it can also be routed back into central metabolism. Glycerophosphoryl diester phosphodiesterase hydrolyzes the compound to yield 1-acyl-sn-glycerol 3-phosphate, ethanolamine, and a proton. The liberated ethanolamine is further catabolized by ethanolamine ammonia-lyase, which converts it into acetaldehyde and ammonia. Acetaldehyde is then oxidized by acetaldehyde dehydrogenase in the presence of NAD⁺ and Coenzyme A to form acetyl-CoA, a core metabolic intermediate that feeds directly into the TCA cycle or glycolysis via the acetyl-CoA.

Pathway: 2-Acyl-sn-glycero-3-phosphoethanolamine (N-C16:0) metabolism (SMP0699114)